Oxidative phosphorylation in Yersinia pseudotuberculosis YPIII
Subsystem of AGORA 1.03 Yersinia pseudotuberculosis YPIII, a genome-scale metabolic model of Yersinia pseudotuberculosis YPIII. It holds 3 reactions and 5 genes.

reaction | equation | compartment | EC | gene rule | PMID
CCOuq: Cytochrome Cbb3 oxidase (Ubiquinol) | 4 H+ [cytosol] + 0.5 O2 [cytosol] + Ubiquinol-8 [cytosol] -> H2O [cytosol] + 4 H+ [extracellular space] + Ubiquinone-8 [cytosol] | several | - | 502800.3.peg.3196 and 502800.3.peg.3197 and 502800.3.peg.3198 and 502800.3.peg.3199 | -
CYOmq: Cytochrome oxidase, proton pump (Menaquinol) | 4 H+ [cytosol] + Menaquinol 8 [cytosol] + 0.5 O2 [cytosol] -> H2O [cytosol] + 4 H+ [extracellular space] + Menaquinone 8 [cytosol] | several | - | 502800.3.peg.3196 and 502800.3.peg.3197 and 502800.3.peg.3198 and 502800.3.peg.3199 | -
PPA: Inorganic Diphosphatase | H2O + Diphosphate -> H+ + 2 phosphate | cytosol | 3.6.1.1 | g.1842.peg.3810 | -

Genes: 502800.3.peg.3196, 502800.3.peg.3197, 502800.3.peg.3198, 502800.3.peg.3199, g.1842.peg.3810